Microbial metabolism in diverse environments - Formicincola oecophyllae
KEGG pathway swf01120
Organism: Formicincola oecophyllae (Prokaryotes > Bacteria > Alphaproteobacteria > Formicincola)
The steps and any description are KEGG's general ones. This genome's genes are matched to them by orthology.
Class: Pathway map

Pentose phosphate pathway, oxidative phase, glucose-6P => ribulose-5P (module M00006, complete in this genome):
(1) beta-D-Glucose 6-phosphate <=> D-Glucono-1,5-lactone 6-phosphate. beta-D-Glucose 6-phosphate + NADP+ <=> D-Glucono-1,5-lactone 6-phosphate + NADPH + H+ (R02736, EC 1.1.1.363, 1.1.1.49). Catalysed by glucose-6-phosphate 1-dehydrogenase: zwf (E3E12_00960). Alternatively: beta-D-Glucose 6-phosphate + NAD+ <=> D-Glucono-1,5-lactone 6-phosphate + NADH + H+ (R10907, EC 1.1.1.363). Catalysed by glucose-6-phosphate 1-dehydrogenase: zwf.
(2) D-Glucono-1,5-lactone 6-phosphate <=> 6-Phospho-D-gluconate. D-Glucono-1,5-lactone 6-phosphate + H2O <=> 6-Phospho-D-gluconate (R02035, EC 3.1.1.31). Catalysed by 6-phosphogluconolactonase: pgl (E3E12_05875); 6-phosphogluconolactonase: E3E12_00595.
(3) 6-Phospho-D-gluconate <=> D-Ribulose 5-phosphate. 6-Phospho-D-gluconate + NADP+ <=> D-Ribulose 5-phosphate + CO2 + NADPH + H+ (R01528, EC 1.1.1.44). Catalysed by 6-phosphogluconate dehydrogenase: gnd (E3E12_05865). Alternatively: 6-Phospho-D-gluconate + NAD+ <=> D-Ribulose 5-phosphate + CO2 + NADH + H+ (R10221, EC 1.1.1.343). Catalysed by 6-phosphogluconate dehydrogenase: gnd.

Entner-Doudoroff pathway, glucose-6P => glyceraldehyde-3P + pyruvate (module M00008, complete in this genome):
(1) beta-D-Glucose 6-phosphate <=> D-Glucono-1,5-lactone 6-phosphate. Reaction R02736 (zwf), as in step 1 of module M00006.
(2) D-Glucono-1,5-lactone 6-phosphate <=> 6-Phospho-D-gluconate. Reaction R02035 (pgl, E3E12_00595), as in step 2 of module M00006.
(3) 6-Phospho-D-gluconate <=> 2-Dehydro-3-deoxy-6-phospho-D-gluconate. 6-Phospho-D-gluconate <=> 2-Dehydro-3-deoxy-6-phospho-D-gluconate + H2O (R02036, EC 4.2.1.12). Catalysed by phosphogluconate dehydratase: E3E12_07485.
(4) 2-Dehydro-3-deoxy-6-phospho-D-gluconate <=> D-Glyceraldehyde 3-phosphate + Pyruvate (R05605, EC 4.1.2.14). Catalysed by 2-dehydro-3-deoxyphosphogluconate aldolase / (4S)-4-hydroxy-2-oxoglutarate aldolase: eda (E3E12_07490).

Pentose phosphate pathway (Pentose phosphate cycle) (module M00004, partly present):
(1) beta-D-Glucose 6-phosphate <=> D-Glucono-1,5-lactone 6-phosphate. Reaction R02736 (zwf), as in step 1 of module M00006. Alternatively: Reaction R10907 (zwf), as in step 1 of module M00006.
(2) D-Glucono-1,5-lactone 6-phosphate <=> 6-Phospho-D-gluconate. Reaction R02035 (pgl, E3E12_00595), as in step 2 of module M00006.
(3) 6-Phospho-D-gluconate <=> D-Ribulose 5-phosphate. Reaction R01528 (gnd), as in step 3 of module M00006. Alternatively: Reaction R10221 (gnd), as in step 3 of module M00006.
(4) D-Ribulose 5-phosphate <=> D-Xylulose 5-phosphate (R01529, EC 5.1.3.1). Catalysed by ribulose-phosphate 3-epimerase: rpe (E3E12_03735).
(5) From the product of step 3: D-Ribulose 5-phosphate <=> D-Ribose 5-phosphate. D-Ribose 5-phosphate <=> D-Ribulose 5-phosphate (R01056, EC 5.3.1.6). Catalysed by ribose 5-phosphate isomerase A: rpiA (E3E12_05880).
(6) D-Ribose 5-phosphate + D-Xylulose 5-phosphate <=> Sedoheptulose 7-phosphate + D-Glyceraldehyde 3-phosphate. Sedoheptulose 7-phosphate + D-Glyceraldehyde 3-phosphate <=> D-Ribose 5-phosphate + D-Xylulose 5-phosphate (R01641, EC 2.2.1.1). Catalysed by transketolase: tkt (E3E12_05855).
(7) Sedoheptulose 7-phosphate + D-Glyceraldehyde 3-phosphate <=> D-Erythrose 4-phosphate + D-Fructose 6-phosphate. Reaction R08575. No gene is listed for this step.
(8) D-Erythrose 4-phosphate + D-Xylulose 5-phosphate <=> D-Fructose 6-phosphate + D-Glyceraldehyde 3-phosphate. D-Fructose 6-phosphate + D-Glyceraldehyde 3-phosphate <=> D-Erythrose 4-phosphate + D-Xylulose 5-phosphate (R01067, EC 2.2.1.1). Catalysed by transketolase: tkt.
(9) D-Fructose 6-phosphate <=> alpha-D-Glucose 6-phosphate. alpha-D-Glucose 6-phosphate <=> D-Fructose 6-phosphate (R13199, EC 5.3.1.9). Catalysed by glucose-6-phosphate isomerase: E3E12_05860.
(10) alpha-D-Glucose 6-phosphate <=> beta-D-Glucose 6-phosphate (R02739, EC 5.3.1.9). Catalysed by glucose-6-phosphate isomerase: E3E12_05860.

Reductive pentose phosphate cycle (Calvin cycle) (module M00165, partly present):
(1) CO2 + D-Ribulose 1,5-bisphosphate <=> 3-Phospho-D-glycerate. Reaction R00024. No gene is listed for this step.
(2) 3-Phospho-D-glycerate <=> 3-Phospho-D-glyceroyl phosphate. ATP + 3-Phospho-D-glycerate <=> ADP + 3-Phospho-D-glyceroyl phosphate (R01512, EC 2.7.2.3). Catalysed by phosphoglycerate kinase: pgk (E3E12_05335).
(3) 3-Phospho-D-glyceroyl phosphate <=> D-Glyceraldehyde 3-phosphate. D-Glyceraldehyde 3-phosphate + Orthophosphate + NAD+ <=> 3-Phospho-D-glyceroyl phosphate + NADH + H+ (R01061, EC 1.2.1.12). Catalysed by glyceraldehyde 3-phosphate dehydrogenase (phosphorylating): gap (E3E12_05330).
(4) D-Glyceraldehyde 3-phosphate <=> Glycerone phosphate (R01015, EC 5.3.1.1). Catalysed by triosephosphate isomerase (TIM): tpiA (E3E12_07135).
(5) D-Glyceraldehyde 3-phosphate + Glycerone phosphate <=> D-Fructose 1,6-bisphosphate. Reaction R01068. No gene is listed for this step.
(6) D-Fructose 1,6-bisphosphate <=> D-Fructose 6-phosphate. Reaction R00762. No gene is listed for this step.
(7) D-Fructose 6-phosphate + D-Glyceraldehyde 3-phosphate <=> D-Erythrose 4-phosphate + D-Xylulose 5-phosphate. Reaction R01067 (tkt), as in step 8 of module M00004.
(8) D-Erythrose 4-phosphate + Glycerone phosphate <=> Sedoheptulose 1,7-bisphosphate. Reaction R01829. No gene is listed for this step.
(9) From the product of step 7: D-Erythrose 4-phosphate + D-Fructose 6-phosphate <=> Sedoheptulose 7-phosphate + D-Glyceraldehyde 3-phosphate. Reaction R08575. No gene is listed for this step.
(10) From the product of step 8: Sedoheptulose 1,7-bisphosphate <=> Sedoheptulose 7-phosphate. Reaction R01845. No gene is listed for this step.
(11) Sedoheptulose 7-phosphate + D-Glyceraldehyde 3-phosphate <=> D-Ribose 5-phosphate + D-Xylulose 5-phosphate. Reaction R01641 (tkt), as in step 6 of module M00004.
(12) D-Ribose 5-phosphate <=> D-Ribulose 5-phosphate. Reaction R01056 (rpiA), as in step 5 of module M00004.
(13) From the product of step 11: D-Xylulose 5-phosphate <=> D-Ribulose 5-phosphate. Reaction R01529 (rpe), as in step 4 of module M00004.
(14) D-Ribulose 5-phosphate <=> D-Ribulose 1,5-bisphosphate. Reaction R01523. No gene is listed for this step.

Dissimilatory nitrate reduction, nitrate => ammonia (module M00530, partly present):
(1) Nitrate <=> Nitrite. Nitrite + Acceptor + H2O <=> Nitrate + Reduced acceptor (R00798, EC 1.7.99.-). Catalysed by nitrate reductase / nitrite oxidoreductase, alpha subunit: E3E12_01240; nitrate reductase / nitrite oxidoreductase, beta subunit: narH (E3E12_01245); nitrate reductase gamma subunit: narI (E3E12_01255). Alternatively: Nitrate + Hydroquinone <=> Nitrite + Quinone + H2O (R09497, EC 1.7.5.1). Catalysed by nitrate reductase / nitrite oxidoreductase, alpha subunit: E3E12_01240; nitrate reductase / nitrite oxidoreductase, beta subunit: narH; nitrate reductase gamma subunit: narI.
(2) Nitrite <=> Ammonia. Reaction R00787 or R05712. No gene is listed for this step.

Further reactions:
- Acetyl-CoA <=> Malonyl-CoA. ATP + Acetyl-CoA + HCO3- <=> ADP + Orthophosphate + Malonyl-CoA (R00742, EC 6.4.1.2). Catalysed by acetyl-CoA carboxylase, biotin carboxylase subunit: accC (E3E12_05460); acetyl-CoA carboxylase carboxyl transferase subunit alpha: E3E12_06370; acetyl-CoA carboxylase carboxyl transferase subunit beta: E3E12_02905; acetyl-CoA carboxylase biotin carboxyl carrier protein: E3E12_05455.
- Fumarate <=> (S)-Malate. (S)-Malate <=> Fumarate + H2O (R01082, EC 4.2.1.2). Catalysed by fumarate hydratase, class II: E3E12_05605.
- Phosphoenolpyruvate <=> Oxaloacetate. Orthophosphate + Oxaloacetate <=> H2O + Phosphoenolpyruvate + CO2 (R00345, EC 4.1.1.31). Catalysed by phosphoenolpyruvate carboxylase: E3E12_00790.
- Isocitrate <=> cis-Aconitate. Isocitrate <=> cis-Aconitate + H2O (R01900, EC 4.2.1.3). Catalysed by aconitate hydratase A / 2-methylisocitrate dehydratase: acnA (E3E12_03335).
- cis-Aconitate <=> Citrate. Citrate <=> cis-Aconitate + H2O (R01325, EC 4.2.1.3). Catalysed by aconitate hydratase A / 2-methylisocitrate dehydratase: acnA.
- Oxaloacetate + Acetyl-CoA <=> Citrate. Citrate + CoA <=> Acetyl-CoA + H2O + Oxaloacetate (R00351, EC 2.3.3.1). Catalysed by citrate synthase: E3E12_03330.
- 5-Oxopentanoate <=> Glutarate. 5-Oxopentanoate + NAD+ + H2O <=> Glutarate + NADH + H+ (R02401, EC 1.2.1.20). Catalysed by succinate-semialdehyde dehydrogenase / glutarate-semialdehyde dehydrogenase: E3E12_02770.
- Glycine <=> L-Serine. 5,10-Methylenetetrahydrofolate + Glycine + H2O <=> Tetrahydrofolate + L-Serine (R00945, EC 2.1.2.1). Catalysed by glycine hydroxymethyltransferase: E3E12_07260.
- 2-Phospho-D-glycerate <=> Phosphoenolpyruvate. 2-Phospho-D-glycerate <=> Phosphoenolpyruvate + H2O (R00658, EC 4.2.1.11). Catalysed by enolase 1/2/3: E3E12_07115.
- 10-Formyltetrahydrofolate <=> 5,10-Methenyltetrahydrofolate. 5,10-Methenyltetrahydrofolate + H2O <=> 10-Formyltetrahydrofolate + H+ (R01655, EC 3.5.4.9). Catalysed by methylenetetrahydrofolate dehydrogenase (NADP+) / methenyltetrahydrofolate cyclohydrolase: E3E12_02040.
- 5,10-Methenyltetrahydrofolate <=> 5,10-Methylenetetrahydrofolate. 5,10-Methylenetetrahydrofolate + NADP+ <=> 5,10-Methenyltetrahydrofolate + NADPH (R01220, EC 1.5.1.5). Catalysed by methylenetetrahydrofolate dehydrogenase (NADP+) / methenyltetrahydrofolate cyclohydrolase: E3E12_02040.
- L-Aspartate <=> 4-Phospho-L-aspartate. ATP + L-Aspartate <=> ADP + 4-Phospho-L-aspartate (R00480, EC 2.7.2.4). Catalysed by aspartate kinase: E3E12_00585.
- 4-Phospho-L-aspartate <=> L-Aspartate 4-semialdehyde. L-Aspartate 4-semialdehyde + Orthophosphate + NADP+ <=> 4-Phospho-L-aspartate + NADPH + H+ (R02291, EC 1.2.1.11). Catalysed by aspartate-semialdehyde dehydrogenase: E3E12_02875.
- (Z)-But-2-ene-1,2,3-tricarboxylate <=> (2S,3R)-3-Hydroxybutane-1,2,3-tricarboxylate. (2S,3R)-3-Hydroxybutane-1,2,3-tricarboxylate <=> (Z)-But-2-ene-1,2,3-tricarboxylate + H2O (R04425, EC 4.2.1.99). Catalysed by aconitate hydratase A / 2-methylisocitrate dehydratase: acnA.
- Nitric oxide <=> Nitrous oxide. 2 Nitric oxide + 2 Ferrocytochrome c + 2 H+ <=> Nitrous oxide + 2 Ferricytochrome c + H2O (R00294, EC 1.7.2.5). Catalysed by nitric oxide reductase subunit B: E3E12_05920.
- Pyruvate <=> Phosphoenolpyruvate. ATP + Pyruvate <=> ADP + Phosphoenolpyruvate (R00200, EC 2.7.1.40). Catalysed by pyruvate kinase: pyk (E3E12_06890).
- Pyruvate <=> Acetyl-CoA. Pyruvate + CoA + NAD+ <=> Acetyl-CoA + CO2 + NADH + H+ (R00209, EC 1.2.1.104). Catalysed by pyruvate dehydrogenase E1 component subunit alpha: pdhA (E3E12_07165); pyruvate dehydrogenase E1 component subunit beta: E3E12_07170; dihydrolipoyl dehydrogenase: lpdA (E3E12_07180); pyruvate dehydrogenase E2 component (dihydrolipoyllysine-residue acetyltransferase): E3E12_07175.
- Succinate semialdehyde <=> Succinate. Succinate semialdehyde + NAD+ + H2O <=> Succinate + NADH + H+ (R00713, EC 1.2.1.16). Catalysed by succinate-semialdehyde dehydrogenase / glutarate-semialdehyde dehydrogenase: E3E12_02770.
- Succinate semialdehyde <=> Succinate. Succinate semialdehyde + NADP+ + H2O <=> Succinate + NADPH + H+ (R00714, EC 1.2.1.16, 1.2.1.79). Catalysed by succinate-semialdehyde dehydrogenase / glutarate-semialdehyde dehydrogenase: E3E12_02770.
- 2-Oxoglutarate <=> Succinyl-CoA. 2-Oxoglutarate + CoA + NAD+ <=> Succinyl-CoA + CO2 + NADH + H+ (R08549, EC 1.2.1.105). Catalysed by 2-oxoglutarate dehydrogenase E1 component: E3E12_02885; dihydrolipoyl dehydrogenase: lpdA; 2-oxoglutarate dehydrogenase E2 component (dihydrolipoamide succinyltransferase): odhB (E3E12_03995).
- L-Glutamate <=> L-Glutamyl-tRNA(Glu). tRNA(Glu) + L-Glutamate + ATP <=> L-Glutamyl-tRNA(Glu) + Diphosphate + AMP (R05578, EC 6.1.1.17). Catalysed by glutamyl-tRNA synthetase: E3E12_05415, E3E12_06295.
- 5-Aminolevulinate <=> Porphobilinogen. 2 5-Aminolevulinate <=> Porphobilinogen + 2 H2O (R00036, EC 4.2.1.24). Catalysed by porphobilinogen synthase: hemB (E3E12_07250).
- Porphobilinogen <=> Hydroxymethylbilane. 4 Porphobilinogen + H2O <=> Hydroxymethylbilane + 4 Ammonia (R00084, EC 2.5.1.61). Catalysed by hydroxymethylbilane synthase: hemC (E3E12_06695).
- Hydroxymethylbilane <=> Uroporphyrinogen III. Hydroxymethylbilane <=> Uroporphyrinogen III + H2O (R03165, EC 4.2.1.75). Catalysed by uroporphyrinogen-III synthase: E3E12_06700.
- Isocitrate <=> 2-Oxoglutarate. Isocitrate + NAD+ <=> 2-Oxoglutarate + CO2 + NADH + H+ (R00709, EC 1.1.1.41). Catalysed by isocitrate dehydrogenase (NAD+): E3E12_03325.
- 3-Phospho-D-glycerate <=> 3-Phosphonooxypyruvate. 3-Phospho-D-glycerate + NAD+ <=> 3-Phosphonooxypyruvate + NADH + H+ (R01513, EC 1.1.1.95). Catalysed by D-3-phosphoglycerate dehydrogenase / 2-oxoglutarate reductase: serA (E3E12_06975).
- D-Ribose 5-phosphate <=> 5-Phospho-alpha-D-ribose 1-diphosphate. ATP + D-Ribose 5-phosphate <=> AMP + 5-Phospho-alpha-D-ribose 1-diphosphate (R01049, EC 2.7.6.1). Catalysed by ribose-phosphate pyrophosphokinase: E3E12_04300.
- L-Serine <=> O-Acetyl-L-serine. L-Serine + Acetyl-CoA <=> O-Acetyl-L-serine + CoA (R00586, EC 2.3.1.30). Catalysed by serine O-acetyltransferase: cysE (E3E12_07380).
- Hydrogen sulfide + O-Acetyl-L-serine <=> Acetate + L-Cysteine. O-Acetyl-L-serine + Hydrogen sulfide <=> L-Cysteine + Acetate (R00897, EC 2.5.1.47). Catalysed by cysteine synthase: cysK (E3E12_03590).
- L-Serine <=> 5,10-Methylenetetrahydromethanopterin. L-Serine + 5,6,7,8-Tetrahydromethanopterin <=> 5,10-Methylenetetrahydromethanopterin + Glycine + H2O (R09099, EC 2.1.2.1). Catalysed by glycine hydroxymethyltransferase: E3E12_07260.
- 2-Phospho-D-glycerate <=> 3-Phospho-D-glycerate (R01518, EC 5.4.2.12). Catalysed by 2,3-bisphosphoglycerate-independent phosphoglycerate mutase: E3E12_01675.
- alpha-D-Glucose 6-phosphate <=> beta-D-Fructose 6-phosphate (R02740, EC 5.3.1.9). Catalysed by glucose-6-phosphate isomerase: E3E12_05860.
- Formate <=> CO2. Formate + NAD+ <=> H+ + CO2 + NADH (R00519, EC 1.17.1.9). Catalysed by formate dehydrogenase: E3E12_04750; formate dehydrogenase iron-sulfur subunit: fdxH (E3E12_02665); formate dehydrogenase subunit gamma: E3E12_02670.
- Formaldehyde <=> S-(Hydroxymethyl)glutathione. Glutathione + Formaldehyde <=> S-(Hydroxymethyl)glutathione (R06982, EC 4.4.1.22). Catalysed by S-(hydroxymethyl)glutathione synthase: gfa (E3E12_02505).
- S-(Hydroxymethyl)glutathione <=> S-Formylglutathione. S-(Hydroxymethyl)glutathione + NAD+ <=> S-Formylglutathione + NADH + H+ (R06983, EC 1.1.1.284). Catalysed by S-(hydroxymethyl)glutathione dehydrogenase / alcohol dehydrogenase: E3E12_02495.
- S-Formylglutathione <=> Formate. S-Formylglutathione + H2O <=> Formate + Glutathione (R00527, EC 3.1.2.12). Catalysed by S-formylglutathione hydrolase: fghA (E3E12_02500).
- D-Gluconic acid <=> 6-Phospho-D-gluconate. ATP + D-Gluconic acid <=> ADP + 6-Phospho-D-gluconate (R01737, EC 2.7.1.12). Catalysed by gluconokinase: E3E12_05885.
- D-Gluconic acid <=> 2-Keto-D-gluconic acid. D-Gluconic acid + FAD <=> 2-Keto-D-gluconic acid + FADH2 (R01741, EC 1.1.99.3). Catalysed by gluconate 2-dehydrogenase alpha chain: E3E12_03575; gluconate 2-dehydrogenase gamma chain: E3E12_03570; gluconate 2-dehydrogenase (acceptor) , cytochrome c subunit: E3E12_03580.
- L-Aspartate 4-semialdehyde <=> (2S,4S)-4-Hydroxy-2,3,4,5-tetrahydrodipicolinate. L-Aspartate 4-semialdehyde + Pyruvate <=> (2S,4S)-4-Hydroxy-2,3,4,5-tetrahydrodipicolinate + H2O (R10147, EC 4.3.3.7). Catalysed by 4-hydroxy-tetrahydrodipicolinate synthase: E3E12_05720, E3E12_06995.
- Ammonia <=> L-Glutamine. ATP + L-Glutamate + Ammonia <=> ADP + Orthophosphate + L-Glutamine (R00253, EC 6.3.1.2). Catalysed by glutamine synthetase: glnA (E3E12_04435).
- 3'-Phosphoadenylyl sulfate <=> Adenylyl sulfate. 3'-Phosphoadenylyl sulfate + H2O <=> Adenylyl sulfate + Orthophosphate (R00508, EC 3.1.3.7). Catalysed by 3'(2'), 5'-bisphosphate nucleotidase: E3E12_01530.
- D-Glucose 1-phosphate <=> UDP-glucose. UTP + D-Glucose 1-phosphate <=> Diphosphate + UDP-glucose (R00289, EC 2.7.7.9). Catalysed by UTP--glucose-1-phosphate uridylyltransferase: galU (E3E12_00620).
- UDP-glucose <=> UDP-glucuronate. UDP-glucose + H2O + 2 NAD+ <=> UDP-glucuronate + 2 NADH + 2 H+ (R00286, EC 1.1.1.22). Catalysed by UDPglucose 6-dehydrogenase: E3E12_04525.
- O-Phospho-L-serine <=> L-Serine. O-Phospho-L-serine + H2O <=> L-Serine + Orthophosphate (R00582, EC 3.1.3.3). Catalysed by phosphoserine phosphatase: serB (E3E12_04405).
- (R)-Lactate <=> Pyruvate. (R)-Lactate + NAD+ <=> Pyruvate + NADH + H+ (R00704, EC 1.1.1.28). Catalysed by D-lactate dehydrogenase (quinone): E3E12_03510.
- Ethanol <=> Acetaldehyde. Ethanol + NADP+ <=> Acetaldehyde + NADPH + H+ (R00746, EC 1.1.1.2). Catalysed by alcohol dehydrogenase (NADP+): E3E12_07410.
- Ethanol <=> Acetaldehyde. Ethanol + NAD+ <=> Acetaldehyde + NADH + H+ (R00754, EC 1.1.1.1). Catalysed by S-(hydroxymethyl)glutathione dehydrogenase / alcohol dehydrogenase: E3E12_02495; alcohol dehydrogenase, propanol-preferring: adhP (E3E12_04380).
- alpha-D-Glucose <=> beta-D-Glucose (R01602, EC 5.1.3.3). Catalysed by aldose 1-epimerase: E3E12_07375.
- beta-D-Glucose <=> D-Glucono-1,5-lactone. beta-D-Glucose + NAD+ <=> D-Glucono-1,5-lactone + NADH + H+ (R01520, EC 1.1.1.47). Catalysed by glucose 1-dehydrogenase: E3E12_00260, E3E12_00265.
- beta-D-Glucose <=> D-Glucono-1,5-lactone. beta-D-Glucose + NADP+ <=> D-Glucono-1,5-lactone + NADPH + H+ (R01521, EC 1.1.1.47). Catalysed by glucose 1-dehydrogenase: E3E12_00260, E3E12_00265.
- beta-D-Glucose <=> beta-D-Glucose 6-phosphate. ATP + beta-D-Glucose <=> ADP + beta-D-Glucose 6-phosphate (R01600, EC 2.7.1.2). Catalysed by glucokinase: glk (E3E12_08050).
- alpha-D-Glucose <=> alpha-D-Glucose 6-phosphate. ATP + alpha-D-Glucose <=> ADP + alpha-D-Glucose 6-phosphate (R01786, EC 2.7.1.2). Catalysed by glucokinase: glk.
- Pyridoxine <=> Pyridoxal. Pyridoxine + NADP+ <=> Pyridoxal + NADPH + H+ (R01708, EC 1.1.1.65). Catalysed by pyridoxine 4-dehydrogenase: E3E12_02030.
- Pyridoxamine <=> Pyridoxal. Pyridoxamine + H2O + Oxygen <=> Pyridoxal + Ammonia + Hydrogen peroxide (R01710, EC 1.4.3.5). Catalysed by pyridoxamine 5'-phosphate oxidase: pdxH (E3E12_00355).
- Pyridoxine <=> Pyridoxal. Pyridoxine + Oxygen <=> Pyridoxal + Hydrogen peroxide (R01711, EC 1.4.3.5). Catalysed by pyridoxamine 5'-phosphate oxidase: pdxH.
- L-Homoserine <=> O-Phospho-L-homoserine. ATP + L-Homoserine <=> ADP + O-Phospho-L-homoserine (R01771, EC 2.7.1.39). Catalysed by homoserine kinase type II: E3E12_01105.
- O-Phospho-L-homoserine <=> L-Threonine. O-Phospho-L-homoserine + H2O <=> L-Threonine + Orthophosphate (R01466, EC 4.2.3.1). Catalysed by threonine synthase: E3E12_06665.
- L-Threonine <=> Glycine. L-Threonine <=> Glycine + Acetaldehyde (R00751, EC 4.1.2.48). Catalysed by threonine aldolase: E3E12_02045.
- L-Homoserine <=> L-Aspartate 4-semialdehyde. L-Homoserine + NAD+ <=> L-Aspartate 4-semialdehyde + NADH + H+ (R01773, EC 1.1.1.3). Catalysed by homoserine dehydrogenase: E3E12_03410.
- L-Homoserine <=> L-Aspartate 4-semialdehyde. L-Homoserine + NADP+ <=> L-Aspartate 4-semialdehyde + NADPH + H+ (R01775, EC 1.1.1.3). Catalysed by homoserine dehydrogenase: E3E12_03410.
- N-Succinyl-LL-2,6-diaminoheptanedioate <=> LL-2,6-Diaminoheptanedioate. N-Succinyl-LL-2,6-diaminoheptanedioate + H2O <=> Succinate + LL-2,6-Diaminoheptanedioate (R02734, EC 3.5.1.18). Catalysed by succinyl-diaminopimelate desuccinylase: dapE (E3E12_06535).
- LL-2,6-Diaminoheptanedioate <=> meso-2,6-Diaminoheptanedioate (R02735, EC 5.1.1.7). Catalysed by diaminopimelate epimerase: E3E12_04825.
- meso-2,6-Diaminoheptanedioate <=> L-Lysine. meso-2,6-Diaminoheptanedioate <=> L-Lysine + CO2 (R00451, EC 4.1.1.20). Catalysed by diaminopimelate decarboxylase: lysA (E3E12_06855).
- O-Phospho-L-serine <=> 3-Phosphonooxypyruvate. O-Phospho-L-serine + 2-Oxoglutarate <=> 3-Phosphonooxypyruvate + L-Glutamate (R04173, EC 2.6.1.52). Catalysed by phosphoserine aminotransferase: E3E12_04800.
- 2,3,4,5-Tetrahydrodipicolinate <=> (2S,4S)-4-Hydroxy-2,3,4,5-tetrahydrodipicolinate. 2,3,4,5-Tetrahydrodipicolinate + NAD+ + H2O <=> (2S,4S)-4-Hydroxy-2,3,4,5-tetrahydrodipicolinate + NADH + H+ (R04198, EC 1.17.1.8). Catalysed by 4-hydroxy-tetrahydrodipicolinate reductase: E3E12_02830.
- 2,3,4,5-Tetrahydrodipicolinate <=> (2S,4S)-4-Hydroxy-2,3,4,5-tetrahydrodipicolinate. 2,3,4,5-Tetrahydrodipicolinate + NADP+ + H2O <=> (2S,4S)-4-Hydroxy-2,3,4,5-tetrahydrodipicolinate + NADPH + H+ (R04199, EC 1.17.1.8). Catalysed by 4-hydroxy-tetrahydrodipicolinate reductase: E3E12_02830.
- 2,3,4,5-Tetrahydrodipicolinate <=> N-Succinyl-2-L-amino-6-oxoheptanedioate. Succinyl-CoA + 2,3,4,5-Tetrahydrodipicolinate + H2O <=> CoA + N-Succinyl-2-L-amino-6-oxoheptanedioate (R04365, EC 2.3.1.117). Catalysed by 2,3,4,5-tetrahydropyridine-2,6-dicarboxylate N-succinyltransferase: dapD (E3E12_06530).
- N-Succinyl-LL-2,6-diaminoheptanedioate <=> N-Succinyl-2-L-amino-6-oxoheptanedioate. N-Succinyl-LL-2,6-diaminoheptanedioate + 2-Oxoglutarate <=> N-Succinyl-2-L-amino-6-oxoheptanedioate + L-Glutamate (R04475, EC 2.6.1.17). Catalysed by acetylornithine/N-succinyldiaminopimelate aminotransferase: E3E12_03555.
- trans-3-Chloro-2-propene-1-ol <=> trans-3-Chloroallyl aldehyde. trans-3-Chloro-2-propene-1-ol + NAD+ <=> trans-3-Chloroallyl aldehyde + NADH + H+ (R05233, EC 1.1.1.1). Catalysed by S-(hydroxymethyl)glutathione dehydrogenase / alcohol dehydrogenase: E3E12_02495; alcohol dehydrogenase, propanol-preferring: adhP.
- cis-3-Chloro-2-propene-1-ol <=> cis-3-Chloroallyl aldehyde. cis-3-Chloro-2-propene-1-ol + NAD+ <=> cis-3-Chloroallyl aldehyde + NADH + H+ (R05234, EC 1.1.1.1). Catalysed by S-(hydroxymethyl)glutathione dehydrogenase / alcohol dehydrogenase: E3E12_02495; alcohol dehydrogenase, propanol-preferring: adhP.
- 1-Hydroxymethylnaphthalene <=> 1-Naphthaldehyde. 1-Hydroxymethylnaphthalene + NAD+ <=> 1-Naphthaldehyde + NADH + H+ (R06917, EC 1.1.1.1). Catalysed by S-(hydroxymethyl)glutathione dehydrogenase / alcohol dehydrogenase: E3E12_02495; alcohol dehydrogenase, propanol-preferring: adhP.
- (2-Naphthyl)methanol <=> 2-Naphthaldehyde. (2-Naphthyl)methanol + NAD+ <=> 2-Naphthaldehyde + NADH + H+ (R06927, EC 1.1.1.1). Catalysed by S-(hydroxymethyl)glutathione dehydrogenase / alcohol dehydrogenase: E3E12_02495; alcohol dehydrogenase, propanol-preferring: adhP.
- Trinitrotoluene <=> 4-Hydroxylamino-2,6-dinitrotoluene. Trinitrotoluene + 2 NADPH + 2 H+ <=> 4-Hydroxylamino-2,6-dinitrotoluene + 2 NADP+ + H2O (R08014, EC 1.-.-.-). Catalysed by N-ethylmaleimide reductase: E3E12_00100, E3E12_02140.
- Trinitrotoluene <=> 4-Hydroxylamino-2,6-dinitrotoluene. Trinitrotoluene + 2 NADH + 2 H+ <=> 4-Hydroxylamino-2,6-dinitrotoluene + 2 NAD+ + H2O (R08017, EC 1.-.-.-). Catalysed by N-ethylmaleimide reductase: E3E12_00100, E3E12_02140.
- Trinitrotoluene <=> 2-Hydroxylamino-4,6-dinitrotoluene. Trinitrotoluene + 2 NADH + 2 H+ <=> 2-Hydroxylamino-4,6-dinitrotoluene + 2 NAD+ + H2O (R08042, EC 1.-.-.-). Catalysed by N-ethylmaleimide reductase: E3E12_00100, E3E12_02140.
- Ethanol <=> Acetaldehyde. Ethanol + Ubiquinone <=> Acetaldehyde + Ubiquinol (R09479, EC 1.1.5.5). Catalysed by alcohol dehydrogenase (quinone), cytochrome c subunit: E3E12_03580.
- (R)-Lactate <=> Methylglyoxal. (R)-Lactate <=> Methylglyoxal + H2O (R09796, EC 4.2.1.130). Catalysed by D-lactate dehydratase / protein deglycase: E3E12_02545.

Other genes on the map:
- E3E12_03695: 2Fe-2S iron-sulfur cluster binding domain-containing protein [K04755]

Modules complete in this genome:
- Pentose phosphate pathway, oxidative phase, glucose-6P => ribulose-5P (M00006)
- Entner-Doudoroff pathway, glucose-6P => glyceraldehyde-3P + pyruvate (M00008)
